One subsystem of Path2Models BMID000000142773, a genome-scale metabolic model of Nostoc sp. PCC 7107: 7 reactions and 8 genes.
The model assigns no subsystems; reactions are grouped by the KEGG pathway of their KEGG reaction, so a group may be only a fragment of its pathway. Arrows are two-way because the pipeline did not curate directions.

1. L-Alanine:NAD+ oxidoreductase (deaminating), EC 1.4.1.1
   H2O + L-alanine zwitterion + NAD(+) <-> H(+) + NADH(2-) + NH4(+) + pyruvate  (intracellular)
   Genes: Nos7107_5142 or Nos7107_4671
   KEGG R00396

2. L-glutamate:NAD+ oxidoreductase (deaminating), EC 1.4.1.2, 1.4.1.3, 1.4.1.4
   H2O + NAD(+) + L-glutamate <-> H(+) + NADH(2-) + NH4(+) + 2-oxoglutarate  (intracellular)
   Genes: Nos7107_3950 or Nos7107_1193
   KEGG R00243

3. Taurine, 2-oxoglutarate:O2 oxidoreductase (sulfite-forming), EC 1.14.11.17
   CO(2) + ammonioacetaldehyde + succinate(2-) + HSO(3)(-) <-> 2-oxoglutarate + taurine + dioxygen  (intracellular)
   Genes: Nos7107_5296
   KEGG R05320

4. 3-Sulfo-L-alanine carboxy-lyase (taurine-forming), EC 4.1.1.-, 4.1.1.15, 4.1.1.29
   H(+) + L-cysteate(1-) <-> CO(2) + taurine  (intracellular)
   Genes: Nos7107_3484
   KEGG R01682

5. 3-Sulfino-L-alanine carboxy-lyase, EC 4.1.1.15, 4.1.1.29
   H(+) + 3-sulfino-L-alanine <-> CO(2) + hypotaurine zwitterion  (intracellular)
   Genes: Nos7107_3484
   KEGG R02466

6. (5-L-glutamyl)-peptide:taurine 5-glutamyltransferase, EC 2.3.2.2
   taurine + (5-L-Glutamyl)-peptide <-> a peptide + 5-Glutamyl-taurine  (intracellular)
   Genes: Nos7107_2002
   KEGG R01687

7. ATP:acetate phosphotransferase, EC 2.7.2.1, 2.7.2.15
   acetyl phosphate(2-) + ADP <-> acetate + ATP  (intracellular)
   Genes: Nos7107_4448
   KEGG R00315

Subsystem: Taurine and hypotaurine metabolism